# Pyrimidine metabolism - Brucella sp. BO3
KEGG pathway brub00240
Organism: Brucella sp. BO3 (Prokaryotes > Bacteria > Alphaproteobacteria > Brucella)
Derived from the reference map by orthology, which does not show that the pathway is active here.
Only part of this genome's gene assignments is listed here.
Class: Metabolism > Nucleotide metabolism

Pyrimidine degradation, uracil => beta-alanine, thymine => 3-aminoisobutanoate (module M00046, complete in this genome):
1) Uracil <=> 5,6-Dihydrouracil. 5,6-Dihydrouracil + NAD+ <=> Uracil + NADH + H+ (R00977, EC 1.3.1.1). Catalysed by dihydropyrimidine dehydrogenase (NAD+) subunit PreA: preA (GRI33_01440).
2) 5,6-Dihydrouracil <=> 3-Ureidopropionate. 5,6-Dihydrouracil + H2O <=> 3-Ureidopropionate (R02269, EC 3.5.2.2). Catalysed by dihydropyrimidinase: hydA (GRI33_01420).
3) 3-Ureidopropionate => beta-Alanine. Reaction R00905.
4) New starting compound: Thymine <=> (R)-5,6-Dihydrothymine. (R)-5,6-Dihydrothymine + NAD+ <=> Thymine + NADH + H+ (R11026, EC 1.3.1.1). Catalysed by dihydropyrimidine dehydrogenase (NAD+) subunit PreA: preA.
5) (R)-5,6-Dihydrothymine <=> (R)-3-Ureidoisobutyrate. (R)-5,6-Dihydrothymine + H2O <=> (R)-3-Ureidoisobutyrate (R03055, EC 3.5.2.2). Catalysed by dihydropyrimidinase: hydA.
6) (R)-3-Ureidoisobutyrate => (R)-3-Amino-2-methylpropanoate. Reaction R04666.

Further reactions:
L-Glutamine => Carbamoyl phosphate. 2 ATP + L-Glutamine + HCO3- + H2O <=> 2 ADP + Orthophosphate + L-Glutamate + Carbamoyl phosphate (R00575, EC 6.3.5.5). Catalysed by carbamoyl-phosphate synthase large subunit: carB (GRI33_07190); carbamoyl-phosphate synthase small subunit: carA (GRI33_07170).
Orotidine 5'-phosphate => UMP. Orotidine 5'-phosphate <=> UMP + CO2 (R00965, EC 4.1.1.23). Catalysed by orotidine-5'-phosphate decarboxylase: pyrF (GRI33_10370).
UDP => dUDP. dUDP + Thioredoxin disulfide + H2O <=> Thioredoxin + UDP (R02018, EC 1.17.4.1). Catalysed by ribonucleoside-diphosphate reductase beta chain: nrdF (GRI33_15420).
UMP => Uridine. UMP + H2O <=> Uridine + Orthophosphate (R00963, EC 3.1.3.5). Catalysed by 5'/3'-nucleotidase: surE (GRI33_04080).
dUMP => Deoxyuridine. dUMP + H2O <=> Deoxyuridine + Orthophosphate (R02102, EC 3.1.3.5). Catalysed by 5'/3'-nucleotidase: surE.
dTMP => Thymidine. dTMP + H2O <=> Thymidine + Orthophosphate (R01569, EC 3.1.3.5). Catalysed by 5'/3'-nucleotidase: surE.
dTTP => dTMP. dTTP + H2O <=> dTMP + Diphosphate (R11323, EC 3.6.1.9). Catalysed by nucleoside triphosphate diphosphatase: mazG (GRI33_04600).
UTP => UMP. UTP + H2O <=> UMP + Diphosphate (R00662, EC 3.6.1.9). Catalysed by nucleoside triphosphate diphosphatase: mazG.
CTP => CMP. CTP + H2O <=> CMP + Diphosphate (R00515, EC 3.6.1.9). Catalysed by nucleoside triphosphate diphosphatase: mazG.
CMP => Cytidine. CMP + H2O <=> Cytidine + Orthophosphate (R00511, EC 3.1.3.5). Catalysed by 5'/3'-nucleotidase: surE.
CDP => dCDP. dCDP + Thioredoxin disulfide + H2O <=> Thioredoxin + CDP (R02024, EC 1.17.4.1). Catalysed by ribonucleoside-diphosphate reductase beta chain: nrdF.
dCMP => Deoxycytidine. dCMP + H2O <=> Deoxycytidine + Orthophosphate (R01664, EC 3.1.3.5). Catalysed by 5'/3'-nucleotidase: surE.
3'-UMP => Uridine. 3'-UMP + H2O <=> Uridine + Orthophosphate (R01877, EC 3.1.3.6). Catalysed by 5'/3'-nucleotidase: surE.
3'-CMP => Cytidine. 3'-CMP + H2O <=> Cytidine + Orthophosphate (R02370, EC 3.1.3.6). Catalysed by 5'/3'-nucleotidase: surE.

Modules complete in this genome:
Pyrimidine degradation, uracil => beta-alanine, thymine => 3-aminoisobutanoate (M00046)
Pyrimidine deoxyribonucleotide biosynthesis, UDP => dTTP (M00938)
